Transport, extracellular in Burkholderia cenocepacia AU 1054
Subsystem of AGORA2 Burkholderia cenocepacia AU 1054, a genome-scale metabolic model of Burkholderia cenocepacia AU 1054, version 2.01. It holds 4 reactions and 1 gene.

1. N(alpha)-Benzyloxycarbonyl-L-leucine diffusion extracellular to periplasm
   N(alpha)-Benzyloxycarbonyl-L-leucine [extracellular space] <-> N(alpha)-Benzyloxycarbonyl-L-leucine [periplasm]

2. Benzamide diffusion extracellular to periplasm
   Benzamide [extracellular space] <-> Benzamide [periplasm]

3. Indole-3-pyruvate decarboxylase, EC 4.1.1.43, 4.1.1.74
   proton + Indolepyruvate <-> Carbon dioxide + indol-3-ylacetaldehyde  (cytosol)
   Genes: BCEN_RS23900

4. Toluene diffusion extracellular to periplasm
   Toluene [extracellular space] <-> Toluene [periplasm]